One subsystem of Pseudomonas putida KT2440 merged with RP_model_1_4 (brsynth/rptools), a genome-scale metabolic model of Pseudomonas putida KT2440: 5 reactions and 6 genes.

reaction | equation | compartment | EC | gene rule | PMID
R81D004DA | 2-acetamido-5-oxopentanoate + NADP(+) + phosphate <-> H(+) + N-acetyl-L-gamma-glutamyl phosphate(3-) + NADPH | cytoplasm | 1.2.1.38 | ARGC2_PSEPK | -
RA8F9802D | 2-acetamido-5-oxopentanoate + L-glutamate <-> 2-oxoglutarate + N(2)-acetyl-L-ornithine | cytoplasm | 2.6.1.11 | ARGD_PSEPK | -
RE11D7E70 | H2O + N(2)-acetyl-L-ornithine -> acetate + L-ornithine | cytoplasm | 3.5.1.14, 3.5.1.16 | Q88CJ5_PSEPK | -
RC8DE5C28 | acetyl-CoA + L-glutamate -> H(+) + CoA + N-acetyl-L-glutamate(2-) | cytoplasm | 2.3.1.1 | ARGA_PSEPK or ARGJ_PSEPK | -
RE6ED2E76 | ATP + N-acetyl-L-glutamate(2-) -> N-acetyl-L-gamma-glutamyl phosphate(3-) + ADP | cytoplasm | 2.7.2.8 | ARGB_PSEPK | -

Genes: ARGC2_PSEPK, ARGD_PSEPK, ARGA_PSEPK, ARGJ_PSEPK, Q88CJ5_PSEPK, ARGB_PSEPK

Subsystem: metacyc:L-ornithine biosynthesis I